One subsystem of AGORA2 Salmonella enterica subsp enterica serovar Agona str 59 F 08, a genome-scale metabolic model of Salmonella enterica subsp enterica serovar Agona str 59 F 08, version 2.01: 28 reactions and 29 genes.

reaction | equation | compartment | EC | gene rule | PMID
4-amino-4-deoxychorismate synthase | chorismate + L-glutamine -> 4-amino-4-deoxychorismate + L-glutamate | cytosol | 2.6.1.85 | 1265631.3.2007_22.peg or 1265631.3.3424_21.peg | -
4-aminobenzoate synthase | 4-amino-4-deoxychorismate -> 4-Aminobenzoate + H+ + Pyruvate | cytosol | 4.1.3.38 | 1265631.3.3053.peg | -
dihydropteroate synthase | 2-Amino-4-hydroxy-6-hydroxymethyl-7,8-dihydropteridine + 4-Aminobenzoate -> Dihydropteroate + H2O | cytosol | 2.5.1.15 | (SA59_RS15270 or WP_000764711.1) or WP_000445179.1 | -
dihydrofolate synthase | ATP + Dihydropteroate + L-glutamate -> ADP + 7,8-Dihydrofolate + H+ + phosphate | cytosol | 6.3.2.12 | 1265631.3.173_11_19.peg | -
dihydrofolate reductase | 7,8-Dihydrofolate + NADP+ <-> Folate + NADPH | cytosol | 1.5.1.3 | WP_000624379.1 or SA59_RS11765 | -
Dihydrofolate Reductase | 7,8-Dihydrofolate + H+ + NADPH <-> NADP+ + 5,6,7,8-Tetrahydrofolate | cytosol | 1.5.1.3 | 1265631.3.1110_12.peg | -
5-Formyltetrahydrofolate:L-glutamate N-formiminotransferase | 5-formyltetrahydrofolate(2-) + L-glutamate <-> H+ + N-Formyl-L-glutamate + 5,6,7,8-Tetrahydrofolate | cytosol | - | WP_001285165.1 or SA59_RS27655 | -
TetrahydrofolateL-glutamate gamma-ligase (ADP-forming) | ATP + L-glutamate + 5,6,7,8-Tetrahydrofolate -> ADP + H+ + phosphate + Tetrahydrofolyl-[Glu](2) | cytosol | 6.3.2.17 | 1265631.3.173_11_19.peg | -
Glutamate formiminotransferase (EC 2.1.2.5) @ Glutamate formyltransferase | 5-Formiminotetrahydrofolate + L-glutamate <-> N-Formimidoyl-L-glutamate + H+ + 5,6,7,8-Tetrahydrofolate | cytosol | 2.1.2.5 | SA59_RS27655 or WP_001285165.1 | -
Glycine Cleavage System | Glycine + NAD+ + 5,6,7,8-Tetrahydrofolate -> CO2 + 5,10-Methylenetetrahydrofolate + NADH + Ammonium | cytosol | 2.1.2.10 | WP_000972961.1 or (WP_001028589.1 or SA59_RS12215) | -
methylenetetrahydrofolate reductase NADPH2 | 5-Methyltetrahydrofolate + NADP+ <-> 2 H+ + 5,10-Methylenetetrahydrofolate + NADPH | cytosol | 1.5.1.20 | SA59_RS23500 or WP_000007508.1 | -
Methylenetetrahydrofolate Dehydrogenase (NADP) | 5,10-Methylenetetrahydrofolate + NADP+ <-> 5,10-Methenyltetrahydrofolate + NADPH | cytosol | 1.5.1.5 | SA59_RS09170 and SA59_RS09170 | -
aminomethyltransferase | 5-formyltetrahydrofolate(2-) + H+ <-> H2O + 5,10-Methenyltetrahydrofolate | cytosol | - | SA59_RS12215 or WP_001028589.1 | -
Methenyltetrahydrofolate Cyclohydrolase | H2O + 5,10-Methenyltetrahydrofolate <-> 10-Formyltetrahydrofolate + H+ | cytosol | 3.5.4.9 | SA59_RS09170 and SA59_RS09170 | -
Folylpolyglutamate Synthetase (10Fthf) | 10-Formyltetrahydrofolate + ATP + 4 L-glutamate -> 10-formyltetrahydrofolate-[Glu](5) + ADP + 3 H2O + H+ + phosphate | cytosol | 6.3.2.17 | SA59_RS07565 and SA59_RS07565 | -
formyltetrahydrofolate deformylase | 10-Formyltetrahydrofolate + H2O -> Formate + H+ + 5,6,7,8-Tetrahydrofolate | cytosol | 3.5.1.10 | WP_001191152.1 or SA59_RS18090 | -
rxn03005 | N2-Formyl-N1-(5-phospho-D-ribosyl)glycinamide + 2 H+ + 5,6,7,8-Tetrahydrofolate <-> N1-(5-Phospho-D-ribosyl)glycinamide + H2O + 5,10-Methenyltetrahydrofolate | cytosol | - | WP_001028589.1 or SA59_RS12215 | -
dihydropteroate synthase | 2-Amino-4-hydroxy-6-hydroxymethyl-7,8-dihydropteridine diphosphate + 4-Aminobenzoate -> Dihydropteroate + Diphosphate | cytosol | 2.5.1.15 | 1265631.3.1877.peg | -
Meso-diaminopimelate D-dehydrogenase | meso-2,6-Diaminoheptanedioate + H2O + NADP+ <-> H+ + L-2-Amino-6-oxopimelate + NADPH + Ammonium | cytosol | 1.4.1.16 | 1265631.3.863.peg | -
Dihydroneopterin triphosphate pyrophosphatase | 7,8-dihydroneopterin 3-triphosphate(4-) + H2O -> Dihydroneopterin monophosphate + H+ + Diphosphate | cytosol | 3.6.1.- | - | -
Dihydroneopterin monophosphate dephosphorylase | Dihydroneopterin monophosphate + H2O -> Dihydroneopterin + phosphate | cytosol | 3.6.1.- | - | -
dihydroneopterin aldolase | Dihydroneopterin -> 2-Amino-4-hydroxy-6-hydroxymethyl-7,8-dihydropteridine + glycolaldehyde | cytosol | 4.1.2.25 | 1265631.3.1792_7.peg | -
2-amino-4-hydroxy-6-hydroxymethyldihydropteridine diphosphokinase | 2-Amino-4-hydroxy-6-hydroxymethyl-7,8-dihydropteridine + ATP -> 2-Amino-4-hydroxy-6-hydroxymethyl-7,8-dihydropteridine diphosphate + AMP + H+ | cytosol | 2.7.6.3 | 1265631.3.4244.peg | -
5-Formethyltetrahydrofolate Cyclo-Ligase | 5-formyltetrahydrofolate(2-) + ATP -> ADP + 5,10-Methenyltetrahydrofolate + phosphate | cytosol | 6.3.3.2 | (WP_006493293.1 or SA59_RS10940) or WP_001263741.1 | -
GTP 7, 8-8, 9-Dihydrolase | GTP + H2O -> Formamidopyrimidine nucleoside triphosphate | cytosol | 3.5.4.16 | SA59_RS21035 | -
Formamidopyrimidine Nucleoside Triphosphate 7, 8-8, 9-Dihydrolase | Formamidopyrimidine nucleoside triphosphate + H2O -> 2,5-Diaminopyrimidine nucleoside triphosphate + Formate + H+ | cytosol | 3.5.4.16 | SA59_RS21035 | -
GTP 7, 8-8, 9-Dihydrolase | 2,5-Diaminopyrimidine nucleoside triphosphate -> 2,5-Diamino-6-(5-triphosphoryl-3,4-trihydroxy-2-oxopentyl)- amino-4-oxopyrimidine | cytosol | 3.5.4.16 | SA59_RS21035 | -
2-Amino-4-Hydroxy-6- (Erythro-1, 2, 3-Trihydroxypropyl) Dihydropteridine Triphosphate 7, 8-8, 9-Dihydrolase | 7,8-dihydroneopterin 3-triphosphate(4-) + H2O -> 2,5-Diamino-6-(5-triphosphoryl-3,4-trihydroxy-2-oxopentyl)- amino-4-oxopyrimidine | cytosol | 3.5.4.16 | SA59_RS21035 | -

Genes: WP_001285165.1, SA59_RS27655, 1265631.3.3053.peg, 1265631.3.2007_22.peg, 1265631.3.3424_21.peg, 1265631.3.863.peg, WP_000624379.1, SA59_RS11765, 1265631.3.1110_12.peg, 1265631.3.173_11_19.peg, 1265631.3.1792_7.peg, SA59_RS15270, WP_000764711.1, WP_000445179.1, 1265631.3.1877.peg, SA59_RS12215, WP_001028589.1, SA59_RS07565, WP_006493293.1, SA59_RS10940, WP_001263741.1, WP_001191152.1, SA59_RS18090, WP_000972961.1, 1265631.3.4244.peg, SA59_RS23500, WP_000007508.1, SA59_RS09170, SA59_RS21035

Subsystem: Folate metabolism